One subsystem of AGORA2 Streptococcus agalactiae CCUG 37738, a genome-scale metabolic model of Streptococcus agalactiae CCUG 37738, version 2.01: 66 reactions and 48 genes.

1. Adenylate Kinase, EC 2.7.4.3
   AMP + ATP <=> 2 ADP  (cytosol)
   Genes: 1154812.3.1469_17.peg

2. Adentylate Kinase (GTP), EC 2.7.4.10, 2.7.4.4
   AMP + GTP <=> ADP + GDP  (cytosol)
   Genes: 1154812.3.1469_17.peg

3. Adenylate Cyclase, EC 4.6.1.1
   ATP => 3,5-cyclic AMP(1-) + Diphosphate  (cytosol)
   Genes: (WP_000149079.1 or SAG0061_RS119480) or (SAG0061_RS119480 or WP_000149079.1)

4. ADPribose Diphosphatase, EC 3.6.1.13
   ADPribose + Water => AMP + 2 proton + alpha-D-Ribose 5-phosphate  (cytosol)
   Genes: QOR44_RS07540 or SAG0061_RS120225

5. 3, 5-Bisphosphate Nucleotidase, EC 3.1.3.7, 3.1.3.97
   Water + adenosine 3,5-bismonophosphate(4-) => AMP + hydrogenphosphate  (cytosol)

6. ATPcytidine 5-Phosphotransferase, EC 2.7.1.213, 2.7.1.48
   ATP + Cytidine => ADP + CMP + proton  (cytosol)
   Genes: SAG0061_RS112795 or udk

7. cytidine kinase (GTP), EC 2.7.1.213, 2.7.1.48
   Cytidine + GTP => CMP + GDP + proton  (cytosol)
   Genes: SAG0061_RS112795 or udk

8. Cytidylate Kinase (CMP), EC 2.7.4.14, 2.7.4.25
   ATP + CMP <=> ADP + CDP  (cytosol)
   Genes: cmk or SAG0061_RS117230

9. adenylate kinase (CTP)
   AMP + CTP <=> ADP + CDP  (cytosol)
   Genes: 1154812.3.1469_17.peg

10. Nucleoside-Diphosphate Kinase (ATP:CDP), EC 2.7.4.6
   ATP + CDP <=> ADP + CTP  (cytosol)
   Genes: SAG0061_RS113145 or WP_000438314.1

11. ribonucleoside-triphosphate reductase (CTP), EC 1.17.4.2
   CTP + Reduced thioredoxin => dCTP + Water + Oxidized thioredoxin  (cytosol)
   Genes: SAG0061_RS119310

12. adenylate kinase (dCTP)
   AMP + dCTP <=> ADP + dCDP  (cytosol)
   Genes: 1154812.3.1469_17.peg

13. Cytidylate Kinase (dCMP), EC 2.7.4.13, 2.7.4.14, 2.7.4.25
   ATP + dCMP <=> ADP + dCDP  (cytosol)
   Genes: cmk or SAG0061_RS117230

14. Nucleoside-Diphosphate Kinase (ATP:dCDP), EC 2.7.4.6
   ATP + dCDP <=> ADP + dCTP  (cytosol)
   Genes: SAG0061_RS113145 or WP_000438314.1

15. Ribonucleoside-Diphosphate Reductase (CDP), EC 1.17.4.1
   CDP + Reduced thioredoxin => dCDP + Water + Oxidized thioredoxin  (cytosol)
   Genes: (SAG0061_RS121440 or SAG0061_RS112755) and (SAG0061_RS113780 or SAG0061_RS121435) and (SAG0061_RS112760 or SAG0061_RS121430)

16. Deoxyuridine Kinase (ATP:Deoxyuridine), EC 2.7.1.145, 2.7.1.21
   ATP + Deoxyuridine => ADP + dUMP + proton  (cytosol)
   Genes: QOR44_RS05390 or SAG0061_RS119565

17. Thymidylate Synthase, EC 2.1.1.45
   dUMP + 5,10-Methylenetetrahydrofolate => 7,8-Dihydrofolate + dTMP  (cytosol)
   Genes: 1154812.3.867_20.peg

18. DTMP Kinase, EC 2.7.4.12, 2.7.4.13, 2.7.4.9
   ATP + dTMP => ADP + dTDP  (cytosol)
   Genes: SAG0061_RS120080 or WP_000715592.1

19. adenylate kinase (dTTP)
   AMP + dTTP <=> ADP + dTDP  (cytosol)
   Genes: 1154812.3.1469_17.peg

20. Nucleoside-Diphosphate Kinase (ATP:dTDP), EC 2.7.4.6
   ATP + dTDP <=> ADP + dTTP  (cytosol)
   Genes: SAG0061_RS113145 or WP_000438314.1

21. ATP:dUMP Phosphotransferase, EC 3.2.1.18
   ATP + dUMP <=> ADP + dUDP  (cytosol)
   Genes: gmk or SAG0061_RS119940

22. adenylate kinase (dUTP)
   AMP + dUTP <=> ADP + dUDP  (cytosol)
   Genes: 1154812.3.1469_17.peg

23. Nucleoside-Diphosphate Kinase (ATP:dUDP), EC 2.7.4.6
   ATP + dUDP <=> ADP + dUTP  (cytosol)
   Genes: SAG0061_RS113145 or WP_000438314.1

24. Deoxyuridine Phosphorylase, EC 2.4.2.1, 2.4.2.2, 2.4.2.3, 2.4.2.4
   Deoxyuridine + hydrogenphosphate <=> 2-Deoxy-D-ribose 1-phosphate + uracil  (cytosol)
   Genes: (SAG0061_RS114010 or SAG0061_RS114020) or (WP_001866071.1 or WP_000173383.1 or deoD)

25. Nucleoside-Diphosphate Kinase (ATP:GDP), EC 2.7.4.6
   ATP + GDP <=> ADP + GTP  (cytosol)
   Genes: SAG0061_RS113145 or WP_000438314.1

26. Nucleoside-Diphosphate Kinase (ATP:DIDP), EC 2.7.4.6
   ATP + dIDP <=> ADP + dITP(4-)  (cytosol)
   Genes: WP_000438314.1

27. Nucleoside-Diphosphate Kinase (ATP:UDP), EC 2.7.4.6
   ATP + UDP <=> ADP + UTP  (cytosol)
   Genes: 1154812.3.1788_16.peg

28. CTP Synthase (NH3), EC 6.3.4.2
   ATP + Ammonium + UTP => ADP + CTP + 2 proton + hydrogenphosphate  (cytosol)
   Genes: SAG0061_RS111680 or (SAG0061_RS111770 or WP_000514047.1)

29. UTPcytidine 5-phosphotransferase, EC 2.7.1.48
   Cytidine + UTP => CMP + proton + UDP  (cytosol)
   Genes: SAG0061_RS112795 or udk

30. ribonucleoside-triphosphate reductase (UTP), EC 1.17.4.2
   Reduced thioredoxin + UTP => dUTP + Water + Oxidized thioredoxin  (cytosol)
   Genes: SAG0061_RS119310

31. Uridine triphosphate:AMP phosphotransferase, EC 2.7.4.10
   AMP + UTP <=> ADP + UDP  (cytosol)
   Genes: 1154812.3.1469_17.peg

32. ATP:nucleoside-phosphate phosphotransferase
   ATP + Nucleoside phosphate <=> ADP + Nucleoside diphosphate  (cytosol)
   Genes: gmk or SAG0061_RS119940

33. 5-Nucleotidase (AMP), EC 3.1.3.5
   AMP + Water => Adenosine + hydrogenphosphate  (cytosol)
   Genes: SAG0061_RS117500

34. Adenosine Kinase, EC 2.7.1.20, 2.7.1.74
   Adenosine + ATP => ADP + AMP + proton  (cytosol)
   Genes: SAG0061_RS116750 or coaE

35. Purine-Nucleoside Phosphorylase (Adenosine), EC 2.4.2.1
   Adenosine + hydrogenphosphate <=> Adenine + alpha-D-Ribose 1-phosphate  (cytosol)
   Genes: (SAG0061_RS114010 or SAG0061_RS114020) or (deoD or WP_001866071.1 or WP_000173383.1)

36. Purine-Nucleoside Phosphorylase (Xanthosine), EC 2.4.2.-, 2.4.2.1
   hydrogenphosphate + xanthosine <=> alpha-D-Ribose 1-phosphate + Xanthine  (cytosol)
   Genes: (SAG0061_RS114010 or SAG0061_RS114020) or (deoD or WP_000173383.1 or WP_001866071.1)

37. Ribonucleoside-Diphosphate Reductase (ADP), EC 1.17.4.1
   ADP + Reduced thioredoxin => dADP + Water + Oxidized thioredoxin  (cytosol)
   Genes: (SAG0061_RS112755 or SAG0061_RS121440) and (SAG0061_RS121435 or SAG0061_RS113780) and (SAG0061_RS121430 or SAG0061_RS112760)

38. adenylate kinase (dATP)
   AMP + dATP <=> ADP + dADP  (cytosol)
   Genes: 1154812.3.1469_17.peg

39. guanylate kinase (GMPdATP), EC 2.7.4.8
   dATP + GMP <=> dADP + GDP  (cytosol)
   Genes: SAG0061_RS119940 or gmk

40. Nucleoside-Diphosphate Kinase (ATP:dADP), EC 2.7.4.6
   ATP + dADP <=> ADP + dATP  (cytosol)
   Genes: SAG0061_RS113145 or WP_000438314.1

41. ATP:AMP Phosphotransferase Ec:2.7.4.11
   ATP + dAMP(2-) <=> ADP + dADP  (cytosol)
   Genes: WP_001050420.1 or SAG0061_RS114660

42. Ribonucleoside-Diphosphate Reductase (GDP), EC 1.17.4.1
   GDP + Reduced thioredoxin => dGDP + Water + Oxidized thioredoxin  (cytosol)
   Genes: (SAG0061_RS121435 or SAG0061_RS113780) and (SAG0061_RS121430 or SAG0061_RS112760) and (SAG0061_RS112755 or SAG0061_RS121440)

43. adenylate kinase (dGTP)
   AMP + dGTP <=> ADP + dGDP  (cytosol)
   Genes: 1154812.3.1469_17.peg

44. Deoxyguanylate Kinase (dGMP:ATP), EC 2.7.4.12, 2.7.4.13, 2.7.4.8
   ATP + dGMP <=> ADP + dGDP  (cytosol)
   Genes: (gmk or SAG0061_RS119940) or (SAG0061_RS119940 or gmk)

45. Nucleoside-Diphosphate Kinase (ATP:dGDP), EC 2.7.4.6
   ATP + dGDP <=> ADP + dGTP  (cytosol)
   Genes: SAG0061_RS113145 or WP_000438314.1

46. Nucleoside triphosphate tripolyhydrolase, EC 3.1.5.1
   dGTP + Water => Deoxyguanosine + triphosphate(5-)  (cytosol)
   Genes: SAG0061_RS115925

47. ATP:Deoxyguanosine 5-Phosphotransferase, EC 2.7.1.113
   ATP + Deoxyguanosine => ADP + dGMP + proton  (cytosol)
   Genes: ((WP_000909526.1 or SAG0061_RS113485) and SAG0061_RS113485) or SAG0061_RS113485

48. 5-Nucleotidase (dGMP), EC 3.1.3.5, 3.1.3.89
   dGMP + Water => Deoxyguanosine + hydrogenphosphate  (cytosol)
   Genes: SAG0061_RS117500

49. adenylate kinase (Inorganic triphosphate), EC 2.7.4.3
   AMP + triphosphate(5-) <=> ADP + Diphosphate  (cytosol)
   Genes: WP_001050420.1 or SAG0061_RS114660

50. Ribonucleoside-Diphosphate Reductase (UDP), EC 1.17.4.1
   Reduced thioredoxin + UDP => dUDP + Water + Oxidized thioredoxin  (cytosol)
   Genes: (SAG0061_RS121440 or SAG0061_RS112755) and (SAG0061_RS121435 or SAG0061_RS113780) and (SAG0061_RS121430 or SAG0061_RS112760)

51. ribonucleoside-triphosphate reductase (ATP), EC 1.17.4.2
   ATP + Reduced thioredoxin => dATP + Water + Oxidized thioredoxin  (cytosol)
   Genes: SAG0061_RS119310

52. ribonucleoside-triphosphate reductase (GTP), EC 1.17.4.2
   GTP + Reduced thioredoxin => dGTP + Water + Oxidized thioredoxin  (cytosol)
   Genes: SAG0061_RS119310

53. Thymidine Kinase (ATP:Thymidine), EC 2.7.1.145, 2.7.1.21
   ATP + Thymidine => ADP + dTMP + proton  (cytosol)
   Genes: SAG0061_RS119565 or QOR44_RS05390

54. UMP Kinase, EC 2.7.4.14, 2.7.4.22, 2.7.4.4
   ATP + UMP <=> ADP + UDP  (cytosol)
   Genes: (SAG0061_RS114660 or WP_001050420.1) or (SAG0061_RS119940 or gmk)

55. Adenylosuccinate Synthase, EC 6.3.4.4
   L-aspartate + GTP + IMP => N6-(1,2-Dicarboxyethyl)-AMP + GDP + 2 proton + hydrogenphosphate  (cytosol)
   Genes: 1154812.3.1727.peg

56. ITPcytidine 5-phosphotransferase, EC 2.7.4.14
   Cytidine + ITP(3-) => CMP + proton + IDP(3-)  (cytosol)
   Genes: SAG0061_RS117230 or cmk

57. Nucleoside-Diphosphate Kinase (ATP:IDP), EC 2.7.4.6
   ATP + IDP(3-) <=> ADP + ITP(3-)  (cytosol)
   Genes: SAG0061_RS113145 or WP_000438314.1

58. Deoxyadenosine Deaminase, EC 3.5.4.4
   2-deoxyadenosine + Water + proton => Deoxyinosine + Ammonium  (cytosol)
   Genes: SAG0061_RS115800 or WP_000189639.1

59. Deoxyadenosine Kinase, EC 2.7.1.145, 2.7.1.74, 2.7.1.76
   ATP + 2-deoxyadenosine => ADP + dAMP(2-) + proton  (cytosol)
   Genes: SAG0061_RS113485 and (SAG0061_RS113485 or WP_000909526.1)

60. 5-Nucleotidase (dAMP), EC 3.1.3.5, 3.1.3.89
   dAMP(2-) + Water => 2-deoxyadenosine + hydrogenphosphate  (cytosol)
   Genes: SAG0061_RS117500

61. Guanylate Kinase (GMP:ATP), EC 2.7.4.8
   ATP + GMP <=> ADP + GDP  (cytosol)
   Genes: (SAG0061_RS119940 or gmk) or (gmk or SAG0061_RS119940)

62. GMP Reductase, EC 1.7.1.7
   GMP + 2 proton + Nicotinamide adenine dinucleotide phosphate - reduced => IMP + Nicotinamide adenine dinucleotide phosphate + Ammonium  (cytosol)
   Genes: 1154812.3.457.peg

63. IMP Dehydrogenase, EC 1.1.1.205
   Water + IMP + Nicotinamide adenine dinucleotide => proton + Nicotinamide adenine dinucleotide - reduced + Xanthosine 5-phosphate  (cytosol)
   Genes: 1154812.3.301_19.peg

64. GMP Synthase, EC 6.3.5.2
   ATP + L-glutamine + Water + Xanthosine 5-phosphate => AMP + L-glutamate + GMP + 2 proton + Diphosphate  (cytosol)
   Genes: 1154812.3.563_17.peg

65. 5-Nucleotidase (GMP), EC 3.1.3.5
   GMP + Water => Guanosine + hydrogenphosphate  (cytosol)
   Genes: SAG0061_RS117500

66. 5-Nucleotidase (XMP), EC 3.1.3.5
   Water + Xanthosine 5-phosphate => hydrogenphosphate + xanthosine  (cytosol)
   Genes: SAG0061_RS117500

Subsystem: Nucleotide interconversion